One subsystem of Duganella_sp_CF402 (ranjanpornl/smetana_tests), a genome-scale metabolic model of Duganella sp. CF402: 8 reactions and 4 genes.
The model file names no subsystems; reactions are grouped by the subsystem or pathway that their identifiers have in BiGG, VMH, KEGG or MetaCyc, so a group may be only a fragment of its pathway.

- Acetyl-CoA + Decanoyl CoA ⇌ 3-Oxododecanoyl-CoA + Coenzyme A in the cytosol. Acetyl CoA C acyltransferase  decanoyl CoA (EC 2.3.1.16), encoded by Ga0066743_4648. Rhea 31183, 31184; KEGG R04742; MetaNetX MNXR95200.
- Acetyl-CoA + Dodecanoyl CoA n C120CoA ⇌ 3-Oxotetradecanoyl-CoA + Coenzyme A in the cytosol. Acetyl CoA C acyltransferase  dodecanoyl CoA, encoded by Ga0066743_4648. MetaNetX MNXR95202.
- Decanoyl CoA + Nicotinamide adenine dinucleotide ⇌ Trans-Dec-2-enoyl-CoA + H+ + Nicotinamide adenine dinucleotide - reduced in the cytosol. Acyl CoA dehydrogenase  decanoyl CoA (EC 1.3.99.3), encoded by Ga0066743_3357 or Ga0066743_3657. MetaNetX MNXR95312.
- Dodecanoyl CoA n C120CoA + Nicotinamide adenine dinucleotide ⇌ H+ + Nicotinamide adenine dinucleotide - reduced + Trans Dodec 2 enoyl CoA in the cytosol. Acyl CoA dehydrogenase  dodecanoyl CoA, encoded by Ga0066743_3357 or Ga0066743_3657. MetaNetX MNXR95314.
- (S)-3-Hydroxydodecanoyl-CoA ⇌ H2O + Trans Dodec 2 enoyl CoA in the cytosol. 3 hydroxyacyl CoA dehydratase  3 hydroxydodecanoyl CoA (EC 4.2.1.17, 4.2.1.74), no gene assigned. Rhea 31075, 31076; KEGG R04170; MetaNetX MNXR97890.
- Nicotinamide adenine dinucleotide + Palmitoyl-CoA (n-C16:0CoA) ⇌ H+ + Trans-Hexadec-2-enoyl-CoA + Nicotinamide adenine dinucleotide - reduced in the cytosol. Acyl-CoA dehydrogenase (hexadecanoyl-CoA), encoded by Ga0066743_3357 or Ga0066743_3657. Rhea 46072, 46073; MetaNetX MNXR95316.
- Acetoacetyl-CoA + H+ + Nicotinamide adenine dinucleotide - reduced ⇌ S 3 Hydroxybutyryl CoA + Nicotinamide adenine dinucleotide in the cytosol. 3 hydroxyacyl CoA dehydrogenase  acetoacetyl CoA (EC 1.1.1.35), encoded by Ga0066743_4650. Rhea 30799, 30800; KEGG R01975; MetaNetX MNXR100541.
- S 3 Hydroxybutyryl CoA ⇌ Crotonoyl-CoA + H2O in the cytosol. 3 hydroxyacyl CoA dehydratase  3 hydroxybutanoyl CoA (EC 4.2.1.150, 4.2.1.17, 4.2.1.55), no gene assigned. Rhea 26558, 26559; KEGG R03026; MetaNetX MNXR97883.

Genes: Ga0066743_4648, Ga0066743_3357, Ga0066743_3657, Ga0066743_4650

Subsystem: Lipids